One subsystem of 1496.5999.PATRIC.KEGGprot.bhi (csbl/cdifficile_diet_interactions), a genome-scale metabolic model of an organism or community that the file does not name: 6 reactions and 1 gene.
The model file names no subsystems; reactions are grouped by the subsystem or pathway that their identifiers have in BiGG, VMH, KEGG or MetaCyc, so a group may be only a fragment of its pathway.
The model names genes by KEGG entries, such as cdf:CD630_09900. These are probably homologs, not this organism's own genes.

reaction | equation | compartment | EC | gene rule | PMID
2-(2'-methylthio)ethylmalate hydroxymutase | 2-(2'-Methylthio)ethylmalate <-> 3-(2'-Methylthio)ethylmalate | cytosol | 5.4.4.- | cdf:CD630_09900 | -
2-(3'-methylthio)heptylmalate hydroxymutase | 2-(7'-Methylthio)heptylmalate <-> 3-(7'-Methylthio)heptylmalate | cytosol | 5.4.4.- | cdf:CD630_09900 | -
2-(3'-methylthio)butylmalate hydroxymutase | 2-(4'-Methylthio)butylmalate <-> 3-(4'-Methylthio)butylmalate | cytosol | 5.4.4.- | cdf:CD630_09900 | -
2-(3'-methylthio)pentylmalate hydroxymutase | 2-(5'-Methylthio)pentylmalate <-> 3-(5'-Methylthio)pentylmalate | cytosol | 5.4.4.- | cdf:CD630_09900 | -
2-(3'-methylthio)hexylmalate hydroxymutase | 2-(6'-Methylthio)hexylmalate <-> 3-(6'-Methylthio)hexylmalate | cytosol | 5.4.4.- | cdf:CD630_09900 | -
2-(3'-methylthio)propylmalate hydroxymutase | 2-(3'-Methylthio)propylmalate <-> 3-(3'-Methylthio)propylmalate | cytosol | 5.4.4.- | cdf:CD630_09900 | -

Subsystem: Glucosinolate biosynthesis